Butanoate metabolism - Lysobacter sp. FW306-1B-D06B
KEGG pathway lyf00650
Organism: Lysobacter sp. FW306-1B-D06B (Prokaryotes > Bacteria > other Gammaproteobacteria > Lysobacter)
Derived from the reference map by orthology, which does not show that the pathway is active here.
Only part of this genome's gene assignments is listed here.
Class: Metabolism > Carbohydrate metabolism

[Reactions]
- Poly-beta-hydroxybutyrate <=> (R)-3-((R)-3-Hydroxybutanoyloxy)butanoate. Poly-beta-hydroxybutyrate + H2O <=> Poly[(R)-3-hydroxybutanoate]x + (R)-3-((R)-3-Hydroxybutanoyloxy)butanoate (R05118, EC 3.1.1.75). Catalysed by poly(3-hydroxybutyrate) depolymerase: phaZ (AAFF32_16955).
